A KEGG organism pathway
Organism: Klebsiella planticola (Prokaryotes > Bacteria > Enterobacteria > Klebsiella) (part 2 of 3)
Genes are placed on KEGG's reference pathway by orthology. The organism may not use every step.

Reaction sequence 16 (genes listed for only part of it)
1) L-Aspartate <=> 4-Phospho-L-aspartate. ATP + L-Aspartate <=> ADP + 4-Phospho-L-aspartate (R00480, EC 2.7.2.4). Catalysed by aspartate kinase: B1209_25470; bifunctional aspartokinase / homoserine dehydrogenase 1: B1209_23170; bifunctional aspartokinase / homoserine dehydrogenase 2: metL (B1209_26350).
2) 4-Phospho-L-aspartate <=> L-Aspartate 4-semialdehyde. L-Aspartate 4-semialdehyde + Orthophosphate + NADP+ <=> 4-Phospho-L-aspartate + NADPH + H+ (R02291, EC 1.2.1.11). Catalysed by aspartate-semialdehyde dehydrogenase: B1209_01665.
3) L-Aspartate 4-semialdehyde <=> L-2,4-Diaminobutanoate. L-Glutamate + L-Aspartate 4-semialdehyde <=> 2-Oxoglutarate + L-2,4-Diaminobutanoate (R06977, EC 2.6.1.76). Catalysed by diaminobutyrate-2-oxoglutarate transaminase: B1209_13535.
4) L-2,4-Diaminobutanoate <=> N(gamma)-Acetyldiaminobutyrate. Reaction R06978. No gene is listed for this step.
5) N(gamma)-Acetyldiaminobutyrate <=> Ectoine. Reaction R06979. No gene is listed for this step.

Further reactions
  Acetyl-CoA <=> Malonyl-CoA. ATP + Acetyl-CoA + HCO3- <=> ADP + Orthophosphate + Malonyl-CoA (R00742, EC 6.4.1.2). Catalysed by acetyl-CoA carboxylase, biotin carboxylase subunit: B1209_02345, B1209_08680; acetyl-CoA carboxylase carboxyl transferase subunit alpha: B1209_22140; acetyl-CoA carboxylase carboxyl transferase subunit beta: B1209_07120; acetyl-CoA carboxylase biotin carboxyl carrier protein: B1209_02350, B1209_08675, B1209_08725.
  3-Hydroxypropionyl-CoA <=> Propenoyl-CoA. 3-Hydroxypropionyl-CoA <=> Propenoyl-CoA + H2O (R03045, EC 4.2.1.17). Catalysed by enoyl-CoA hydratase: B1209_14645; 3-hydroxyacyl-CoA dehydrogenase / enoyl-CoA hydratase / 3-hydroxybutyryl-CoA epimerase: B1209_07010; 3-hydroxyacyl-CoA dehydrogenase / enoyl-CoA hydratase / 3-hydroxybutyryl-CoA epimerase / enoyl-CoA isomerase: B1209_25845.
  Propenoyl-CoA <=> Propanoyl-CoA. Propanoyl-CoA + NADP+ <=> Propenoyl-CoA + NADPH + H+ (R00919, EC 1.3.1.-). Catalysed by acrylyl-CoA reductase (NADPH): B1209_02375.
  Crotonoyl-CoA <=> (S)-3-Hydroxybutanoyl-CoA. (S)-3-Hydroxybutanoyl-CoA <=> Crotonoyl-CoA + H2O (R03026, EC 4.2.1.17). Catalysed by enoyl-CoA hydratase: B1209_14645; 3-hydroxyacyl-CoA dehydrogenase / enoyl-CoA hydratase / 3-hydroxybutyryl-CoA epimerase: B1209_07010; 3-hydroxyacyl-CoA dehydrogenase / enoyl-CoA hydratase / 3-hydroxybutyryl-CoA epimerase / enoyl-CoA isomerase: B1209_25845.
  (S)-3-Hydroxybutanoyl-CoA <=> Acetoacetyl-CoA. (S)-3-Hydroxybutanoyl-CoA + NAD+ <=> Acetoacetyl-CoA + NADH + H+ (R01975, EC 1.1.1.35). Catalysed by 3-hydroxyacyl-CoA dehydrogenase / enoyl-CoA hydratase / 3-hydroxybutyryl-CoA epimerase: B1209_07010; 3-hydroxyacyl-CoA dehydrogenase / enoyl-CoA hydratase / 3-hydroxybutyryl-CoA epimerase / enoyl-CoA isomerase: B1209_25845.
  Acetoacetyl-CoA <=> Acetyl-CoA. 2 Acetyl-CoA <=> CoA + Acetoacetyl-CoA (R00238, EC 2.3.1.16, 2.3.1.9). Catalysed by acetyl-CoA C-acetyltransferase: B1209_04565, B1209_11280; acetyl-CoA acyltransferase: B1209_07005, B1209_25850.
  2-Hydroxymuconate <=> gamma-Oxalocrotonate (R03966, EC 5.3.2.6). Catalysed by 4-oxalocrotonate tautomerase: B1209_13985, B1209_15040, B1209_23860.
  2-Hydroxy-5-methyl-cis,cis-muconate <=> 2-Oxo-5-methyl-cis-muconate (R05389, EC 5.3.2.6). Catalysed by 4-oxalocrotonate tautomerase: B1209_13985, B1209_15040, B1209_23860.
  Oxaloacetate + Acetyl-CoA <=> Citrate. Citrate + CoA <=> Acetyl-CoA + H2O + Oxaloacetate (R00351, EC 2.3.3.1). Catalysed by citrate synthase: B1209_19065, B1209_20420.
  Isocitrate <=> Oxalosuccinate. Isocitrate + NADP+ <=> Oxalosuccinate + NADPH + H+ (R01899, EC 1.1.1.42). Catalysed by isocitrate dehydrogenase: B1209_16545.
  Oxalosuccinate <=> 2-Oxoglutarate. Oxalosuccinate <=> 2-Oxoglutarate + CO2 (R00268, EC 1.1.1.42). Catalysed by isocitrate dehydrogenase: B1209_16545.
  2-Oxoglutarate <=> L-Glutamate. L-Glutamate + NADP+ + H2O <=> 2-Oxoglutarate + Ammonia + NADPH + H+ (R00248, EC 1.4.1.13, 1.4.1.3, 1.4.1.4). Catalysed by glutamate dehydrogenase (NAD(P)+): B1209_08685, B1209_14565; glutamate dehydrogenase (NADP+): B1209_15965; glutamate synthase (NADPH) large chain: B1209_02545; glutamate synthase (NADPH) small chain: B1209_02540.
  L-Lysine <=> D-Lysine (R00460, EC 5.1.1.10). Catalysed by amino-acid racemase: B1209_04640.
  Delta1-Piperideine-2-carboxylate <=> L-Pipecolate. L-Pipecolate + NADP+ <=> Delta1-Piperideine-2-carboxylate + NADPH + H+ (R02203, EC 1.5.1.21). Catalysed by delta1-piperideine-2-carboxylate reductase: B1209_23425.
  Glycine <=> L-Serine. 5,10-Methylenetetrahydrofolate + Glycine + H2O <=> Tetrahydrofolate + L-Serine (R00945, EC 2.1.2.1). Catalysed by glycine hydroxymethyltransferase: B1209_06190.
  Hydroxypyruvate <=> D-Glycerate. D-Glycerate + NAD+ <=> Hydroxypyruvate + NADH + H+ (R01388, EC 1.1.1.81). Catalysed by glyoxylate/hydroxypyruvate/2-ketogluconate reductase: B1209_00935; glyoxylate/hydroxypyruvate reductase: B1209_05785, B1209_16970.
  D-Glycerate <=> 2-Phospho-D-glycerate. D-Glycerate + ATP <=> 2-Phospho-D-glycerate + ADP (R08572, EC 2.7.1.165). Catalysed by glycerate 2-kinase: B1209_02960, B1209_05000, B1209_08640.
  2-Phospho-D-glycerate <=> Phosphoenolpyruvate. 2-Phospho-D-glycerate <=> Phosphoenolpyruvate + H2O (R00658, EC 4.2.1.11). Catalysed by enolase 1/2/3: B1209_05030.
  p-Tolualdehyde <=> Toluate. p-Tolualdehyde + NADP+ + H2O <=> Toluate + NADPH + H+ (R05289, EC 1.2.1.28). Catalysed by benzaldehyde dehydrogenase (NAD): B1209_14120.
  2-Methylbenzaldehyde <=> o-Toluate. 2-Methylbenzaldehyde + NADP+ + H2O <=> o-Toluate + NADPH + H+ (R05663, EC 1.2.1.28). Catalysed by benzaldehyde dehydrogenase (NAD): B1209_14120.
  3-Methylbenzaldehyde <=> m-Methylbenzoate. 3-Methylbenzaldehyde + NADP+ + H2O <=> m-Methylbenzoate + NADPH + H+ (R05664, EC 1.2.1.28). Catalysed by benzaldehyde dehydrogenase (NAD): B1209_14120.
  Acetate <=> Acetyl-CoA. ATP + Acetate + CoA <=> AMP + Diphosphate + Acetyl-CoA (R00235, EC 6.2.1.1). Catalysed by acetyl-CoA synthetase: B1209_25175.
  CO2 <=> Formate. CO2 + Hydrogen <=> Formate (R12754, EC 1.17.98.5). Catalysed by formate dehydrogenase (hydrogenase) / hydrogen-dependent carbon dioxide reductase: B1209_11070, B1209_11405, B1209_11410, B1209_25150, B1209_25155.
  10-Formyltetrahydrofolate <=> 5,10-Methenyltetrahydrofolate. 5,10-Methenyltetrahydrofolate + H2O <=> 10-Formyltetrahydrofolate + H+ (R01655, EC 3.5.4.9). Catalysed by methylenetetrahydrofolate dehydrogenase (NADP+) / methenyltetrahydrofolate cyclohydrolase: B1209_20715.
  5,10-Methenyltetrahydrofolate <=> 5,10-Methylenetetrahydrofolate. 5,10-Methylenetetrahydrofolate + NADP+ <=> 5,10-Methenyltetrahydrofolate + NADPH (R01220, EC 1.5.1.5). Catalysed by methylenetetrahydrofolate dehydrogenase (NADP+) / methenyltetrahydrofolate cyclohydrolase: B1209_20715.
  5,10-Methylenetetrahydrofolate <=> 5-Methyltetrahydrofolate. 5-Methyltetrahydrofolate + NAD+ <=> 5,10-Methylenetetrahydrofolate + NADH + H+ (R07168, EC 1.5.1.54). Catalysed by methylenetetrahydrofolate reductase (NADH): B1209_26335.
  (2R)-3-Sulfolactate <=> 3-Sulfopyruvate. (2R)-3-Sulfolactate + NAD+ <=> 3-Sulfopyruvate + NADH + H+ (R07136, EC 1.1.1.37). Catalysed by malate dehydrogenase: B1209_02460.
  D-Fructose 6-phosphate <=> D-Fructose 1,6-bisphosphate. ATP + D-Fructose 6-phosphate <=> ADP + D-Fructose 1,6-bisphosphate (R00756, EC 2.7.1.11). Catalysed by 6-phosphofructokinase 1: B1209_26405, B1209_26610; 6-phosphofructokinase 2: B1209_10670.
  6-Phospho-D-gluconate <=> 2-Dehydro-3-deoxy-6-phospho-D-gluconate. 6-Phospho-D-gluconate <=> 2-Dehydro-3-deoxy-6-phospho-D-gluconate + H2O (R02036, EC 4.2.1.12). Catalysed by phosphogluconate dehydratase: B1209_09380.
  Oxaloacetate <=> Phosphoenolpyruvate. ATP + Oxaloacetate <=> ADP + Phosphoenolpyruvate + CO2 (R00341, EC 4.1.1.49). Catalysed by phosphoenolpyruvate carboxykinase (ATP): B1209_01790.
  3-(Methylthio)propanoate <=> 3-(Methylthio)propanoyl-CoA. ATP + 3-(Methylthio)propanoate + CoA <=> AMP + Diphosphate + 3-(Methylthio)propanoyl-CoA (R10820, EC 6.2.1.44). Catalysed by 3-(methylthio)propionyl---CoA ligase: B1209_16630.
  Benzaldehyde <=> Benzoate. Benzaldehyde + NAD+ + H2O <=> Benzoate + NADH + H+ (R01419, EC 1.2.1.28). Catalysed by benzaldehyde dehydrogenase (NAD): B1209_14120.
  Ethylene glycol <=> Glycolaldehyde. Ethylene glycol + NAD+ <=> Glycolaldehyde + NADH + H+ (R01781, EC 1.1.1.77). Catalysed by lactaldehyde reductase: B1209_04885.
  Glycolaldehyde <=> Glycolate. Glycolaldehyde + NAD+ + H2O <=> Glycolate + NADH + H+ (R01333, EC 1.2.1.21). Catalysed by lactaldehyde dehydrogenase / glycolaldehyde dehydrogenase: B1209_14525.
  Glycolate <=> Glyoxylate. Glycolate + NADP+ <=> Glyoxylate + NADPH + H+ (R00465, EC 1.1.1.79). Catalysed by glyoxylate/hydroxypyruvate/2-ketogluconate reductase: B1209_00935; glyoxylate/hydroxypyruvate reductase: B1209_05785, B1209_16970.
  Succinate + 2-Hydroxy-2,4-pentadienoate <=> 2-Hydroxy-6-oxonona-2,4-diene-1,9-dioate. 2-Hydroxy-2,4-pentadienoate + Succinate <=> 2-Hydroxy-6-oxonona-2,4-diene-1,9-dioate + H2O (R02603, EC 3.7.1.14). Catalysed by 2-hydroxy-6-oxonona-2,4-dienedioate hydrolase: B1209_10940.
  Pyruvate <=> Phosphoenolpyruvate. ATP + Pyruvate <=> ADP + Phosphoenolpyruvate (R00200, EC 2.7.1.40). Catalysed by pyruvate kinase: B1209_09360, B1209_10875.
  Phosphonoacetaldehyde <=> Acetaldehyde. Phosphonoacetaldehyde + H2O <=> Acetaldehyde + Orthophosphate (R00747, EC 3.11.1.1). Catalysed by phosphonoacetaldehyde hydrolase: B1209_00215.
  Pyruvate <=> Acetyl-CoA. Pyruvate + CoA + NAD+ <=> Acetyl-CoA + CO2 + NADH + H+ (R00209, EC 1.2.1.104). Catalysed by pyruvate dehydrogenase E1 component: B1209_22590; dihydrolipoyl dehydrogenase: B1209_22575; pyruvate dehydrogenase E2 component (dihydrolipoyllysine-residue acetyltransferase): aceF (B1209_22585).
  Pyruvate <=> Acetyl-CoA. Acetyl-CoA + Formate <=> CoA + Pyruvate (R00212, EC 2.3.1.54). Catalysed by formate C-acetyltransferase: B1209_09940, B1209_18045.
  Pyruvate + Succinate semialdehyde <=> 2,4-Dihydroxyhept-2-enedioate. Succinate semialdehyde + Pyruvate <=> 2,4-Dihydroxyhept-2-enedioate (R01647, EC 4.1.2.52). Catalysed by 4-hydroxy-2-oxoheptanedioate aldolase: B1209_19225, B1209_23510.
  Succinate semialdehyde <=> Succinate. Succinate semialdehyde + NAD+ + H2O <=> Succinate + NADH + H+ (R00713, EC 1.2.1.16, 1.2.1.24). Catalysed by succinate-semialdehyde dehydrogenase / glutarate-semialdehyde dehydrogenase: B1209_19230, B1209_21850, B1209_23570; succinate-semialdehyde dehydrogenase: B1209_13060.
  Succinate semialdehyde <=> Succinate. Succinate semialdehyde + NADP+ + H2O <=> Succinate + NADPH + H+ (R00714, EC 1.2.1.16, 1.2.1.79). Catalysed by succinate-semialdehyde dehydrogenase / glutarate-semialdehyde dehydrogenase: B1209_19230, B1209_21850, B1209_23570; succinate-semialdehyde dehydrogenase: B1209_13060.
  (S)-3-Hydroxybutanoyl-CoA <=> Acetoacetyl-CoA. (S)-3-Hydroxybutanoyl-CoA + NADP+ <=> Acetoacetyl-CoA + NADPH + H+ (R01976, EC 1.1.1.157). Catalysed by 3-hydroxybutyryl-CoA dehydrogenase: B1209_11275.
  4-Methylcatechol <=> 3-Methyl-cis,cis-hexadienedioate. 4-Methylcatechol + Oxygen <=> 3-Methyl-cis,cis-hexadienedioate (R05299, EC 1.13.11.1). Catalysed by catechol 1,2-dioxygenase: B1209_13880.
  3-Methyl-cis,cis-hexadienedioate <=> 3-Methylmuconolactone (R09229, EC 5.5.1.1). Catalysed by muconate cycloisomerase: B1209_13890.
  L-Glutamate <=> L-Glutamine. 2 L-Glutamate + NADP+ <=> L-Glutamine + 2-Oxoglutarate + NADPH + H+ (R00114, EC 1.4.1.13). Catalysed by glutamate synthase (NADPH) large chain: B1209_02545; glutamate synthase (NADPH) small chain: B1209_02540.
  L-Glutamate <=> 2-Oxoglutarate. L-Glutamate + NAD+ + H2O <=> 2-Oxoglutarate + Ammonia + NADH + H+ (R00243, EC 1.4.1.3). Catalysed by glutamate dehydrogenase (NAD(P)+): B1209_08685, B1209_14565.
  2-Oxoglutarate <=> Succinyl-CoA. 2-Oxoglutarate + CoA + NAD+ <=> Succinyl-CoA + CO2 + NADH + H+ (R08549, EC 1.2.1.105). Catalysed by 2-oxoglutarate dehydrogenase E1 component: B1209_19030; dihydrolipoyl dehydrogenase: B1209_22575.
  4-Aminobutanoate <=> Succinate semialdehyde. 4-Aminobutanoate + 2-Oxoglutarate <=> Succinate semialdehyde + L-Glutamate (R01648, EC 2.6.1.19). Catalysed by 4-aminobutyrate aminotransferase: B1209_01545.
  L-Glutamate <=> L-Glutamyl-tRNA(Glu). tRNA(Glu) + L-Glutamate + ATP <=> L-Glutamyl-tRNA(Glu) + Diphosphate + AMP (R05578, EC 6.1.1.17). Catalysed by glutamyl-tRNA synthetase: B1209_06770.
  L-Glutamyl-tRNA(Glu) <=> (S)-4-Amino-5-oxopentanoate. L-Glutamyl-tRNA(Glu) + NADPH + H+ <=> (S)-4-Amino-5-oxopentanoate + tRNA(Glu) + NADP+ (R04109, EC 1.2.1.70). Catalysed by glutamyl-tRNA reductase: B1209_10400.
  (S)-4-Amino-5-oxopentanoate <=> 5-Aminolevulinate. 5-Aminolevulinate <=> (S)-4-Amino-5-oxopentanoate (R02272, EC 5.4.3.8). Catalysed by glutamate-1-semialdehyde 2,1-aminomutase: B1209_22295.
  Porphobilinogen <=> Hydroxymethylbilane. 4 Porphobilinogen + H2O <=> Hydroxymethylbilane + 4 Ammonia (R00084, EC 2.5.1.61). Catalysed by hydroxymethylbilane synthase: B1209_26025.
  Hydroxymethylbilane <=> Uroporphyrinogen III. Hydroxymethylbilane <=> Uroporphyrinogen III + H2O (R03165, EC 4.2.1.75). Catalysed by uroporphyrinogen-III synthase: B1209_26030.
  Uroporphyrinogen III <=> Precorrin 2. 2 S-Adenosyl-L-methionine + Uroporphyrinogen III <=> 2 S-Adenosyl-L-homocysteine + Precorrin 2 (R03194, EC 2.1.1.107). Catalysed by uroporphyrin-III C-methyltransferase / precorrin-2 dehydrogenase / sirohydrochlorin ferrochelatase: B1209_01895, B1209_05075; uroporphyrin-III C-methyltransferase: B1209_26035.
  Precorrin 2 <=> Sirohydrochlorin. Precorrin 2 + NAD+ <=> Sirohydrochlorin + NADH + H+ (R03947, EC 1.3.1.76). Catalysed by uroporphyrin-III C-methyltransferase / precorrin-2 dehydrogenase / sirohydrochlorin ferrochelatase: B1209_01895, B1209_05075.
  Isocitrate <=> Glyoxylate. Isocitrate <=> Succinate + Glyoxylate (R00479, EC 4.1.3.1). Catalysed by isocitrate/methylisocitrate lyase: B1209_25560.
  3-Phospho-D-glycerate <=> 3-Phosphonooxypyruvate. 3-Phospho-D-glycerate + NAD+ <=> 3-Phosphonooxypyruvate + NADH + H+ (R01513, EC 1.1.1.95). Catalysed by D-3-phosphoglycerate dehydrogenase / 2-oxoglutarate reductase: B1209_04015, B1209_19220, B1209_19600.
  Glycerone phosphate <=> Methylglyoxal. Glycerone phosphate <=> Methylglyoxal + Orthophosphate (R01016, EC 4.2.3.3). Catalysed by methylglyoxal synthase: B1209_17775.
  D-Ribose 5-phosphate <=> 5-Phospho-alpha-D-ribose 1-diphosphate. ATP + D-Ribose 5-phosphate <=> AMP + 5-Phospho-alpha-D-ribose 1-diphosphate (R01049, EC 2.7.6.1). Catalysed by ribose-phosphate pyrophosphokinase: B1209_10380.
  L-Serine <=> O-Acetyl-L-serine. L-Serine + Acetyl-CoA <=> O-Acetyl-L-serine + CoA (R00586, EC 2.3.1.30). Catalysed by serine O-acetyltransferase: B1209_00735.
  Hydrogen sulfide + O-Acetyl-L-serine <=> Acetate + L-Cysteine. O-Acetyl-L-serine + Hydrogen sulfide <=> L-Cysteine + Acetate (R00897, EC 2.5.1.47). Catalysed by cysteine synthase: B1209_06695, B1209_21110.
  L-Serine <=> 5,10-Methylenetetrahydromethanopterin. L-Serine + 5,6,7,8-Tetrahydromethanopterin <=> 5,10-Methylenetetrahydromethanopterin + Glycine + H2O (R09099, EC 2.1.2.1). Catalysed by glycine hydroxymethyltransferase: B1209_06190.
  2-Phospho-D-glycerate <=> 3-Phospho-D-glycerate (R01518, EC 5.4.2.11, 5.4.2.12). Catalysed by 2,3-bisphosphoglycerate-dependent phosphoglycerate mutase: gpmA (B1209_18905); 2,3-bisphosphoglycerate-independent phosphoglycerate mutase: B1209_00710; 2,3-bisphosphoglycerate-dependent phosphoglycerate mutase: B1209_23205.
  alpha-D-Glucose 6-phosphate <=> beta-D-Fructose 6-phosphate (R02740, EC 5.3.1.9). Catalysed by glucose-6-phosphate isomerase: B1209_25460; glucose-6-phosphate isomerase, archaeal: B1209_23050.
  Toluate <=> cis-1,2-Dihydroxy-4-methylcyclohexa-3,5-diene-1-carboxylate. Toluate + Oxygen + NADPH + H+ <=> cis-1,2-Dihydroxy-4-methylcyclohexa-3,5-diene-1-carboxylate + NADP+ (R05291, EC 1.14.12.-). Catalysed by benzoate/toluate 1,2-dioxygenase subunit alpha: B1209_13875; benzoate/toluate 1,2-dioxygenase subunit beta: B1209_13870; benzoate/toluate 1,2-dioxygenase reductase component: B1209_13865.
  cis-1,2-Dihydroxy-4-methylcyclohexa-3,5-diene-1-carboxylate <=> 4-Methylcatechol. cis-1,2-Dihydroxy-4-methylcyclohexa-3,5-diene-1-carboxylate + NADP+ <=> 4-Methylcatechol + CO2 + NADPH + H+ (R05293, EC 1.3.1.67). Catalysed by dihydroxycyclohexadiene carboxylate dehydrogenase: benD.
  4-Hydroxybenzoate <=> Phenol. 4-Hydroxybenzoate <=> Phenol + CO2 (R01238, EC 4.1.1.61). Catalysed by flavin prenyltransferase: B1209_07145.
  3,4-Dihydroxybenzoate <=> 3-Carboxy-cis,cis-muconate. 3,4-Dihydroxybenzoate + Oxygen <=> 3-Carboxy-cis,cis-muconate (R01631, EC 1.13.11.3). Catalysed by protocatechuate 3,4-dioxygenase, beta subunit: B1209_14415.
  Formate <=> CO2. Formate + NAD+ <=> H+ + CO2 + NADH (R00519, EC 1.17.1.9). Catalysed by formate dehydrogenase major subunit: B1209_26625, B1209_26630; formate dehydrogenase iron-sulfur subunit: B1209_26635; formate dehydrogenase subunit gamma: B1209_26640.
  4-Hydroxybenzoate <=> 3,4-Dihydroxybenzoate. 4-Hydroxybenzoate + Oxygen + NADPH + H+ <=> 3,4-Dihydroxybenzoate + NADP+ + H2O (R01298, EC 1.14.13.2). Catalysed by p-hydroxybenzoate 3-monooxygenase: B1209_23380.
  Benzoate <=> (1R,6S)-1,6-Dihydroxycyclohexa-2,4-diene-1-carboxylate. Benzoate + NADPH + H+ + Oxygen <=> (1R,6S)-1,6-Dihydroxycyclohexa-2,4-diene-1-carboxylate + NADP+ (R05622, EC 1.14.12.10). Catalysed by benzoate/toluate 1,2-dioxygenase subunit alpha: B1209_13875; benzoate/toluate 1,2-dioxygenase subunit beta: B1209_13870; benzoate/toluate 1,2-dioxygenase reductase component: B1209_13865.
  S-(Hydroxymethyl)glutathione <=> S-Formylglutathione. S-(Hydroxymethyl)glutathione + NAD+ <=> S-Formylglutathione + NADH + H+ (R06983, EC 1.1.1.284). Catalysed by S-(hydroxymethyl)glutathione dehydrogenase / alcohol dehydrogenase: B1209_14435.
  S-Formylglutathione <=> Formate. S-Formylglutathione + H2O <=> Formate + Glutathione (R00527, EC 3.1.2.12). Catalysed by S-formylglutathione hydrolase: B1209_07790.
  3-Hydroxybenzaldehyde <=> 3-Hydroxybenzoate. 3-Hydroxybenzaldehyde + NAD+ + H2O <=> 3-Hydroxybenzoate + NADH + H+ (R07667, EC 1.2.1.28). Catalysed by benzaldehyde dehydrogenase (NAD): B1209_14120.
  4-Hydroxybenzaldehyde <=> 4-Hydroxybenzoate. 4-Hydroxybenzaldehyde + NAD+ + H2O <=> 4-Hydroxybenzoate + NADH + H+ (R01293, EC 1.2.1.28). Catalysed by benzaldehyde dehydrogenase (NAD): B1209_14120.
  D-Gluconic acid <=> 6-Phospho-D-gluconate. ATP + D-Gluconic acid <=> ADP + 6-Phospho-D-gluconate (R01737, EC 2.7.1.12). Catalysed by gluconokinase: B1209_01650, idnK (B1209_22985).
  D-Gluconic acid <=> 2-Keto-D-gluconic acid. D-Gluconic acid + NADP+ <=> 2-Keto-D-gluconic acid + NADPH + H+ (R01739, EC 1.1.1.215). Catalysed by glyoxylate/hydroxypyruvate/2-ketogluconate reductase: B1209_00935.
  D-Gluconic acid <=> 2-Keto-D-gluconic acid. D-Gluconic acid + FAD <=> 2-Keto-D-gluconic acid + FADH2 (R01741, EC 1.1.99.3). Catalysed by gluconate 2-dehydrogenase alpha chain: B1209_11180; gluconate 2-dehydrogenase gamma chain: B1209_11175.
  2-Dehydro-3-deoxy-D-gluconate <=> (4S)-4,6-Dihydroxy-2,5-dioxohexanoate. 2-Dehydro-3-deoxy-D-gluconate + NAD+ <=> (4S)-4,6-Dihydroxy-2,5-dioxohexanoate + NADH + H+ (R01542, EC 1.1.1.127). Catalysed by 2-dehydro-3-deoxy-D-gluconate 5-dehydrogenase: B1209_04580, B1209_15810.
  L-Aspartate 4-semialdehyde <=> (2S,4S)-4-Hydroxy-2,3,4,5-tetrahydrodipicolinate. L-Aspartate 4-semialdehyde + Pyruvate <=> (2S,4S)-4-Hydroxy-2,3,4,5-tetrahydrodipicolinate + H2O (R10147, EC 4.3.3.7). Catalysed by 4-hydroxy-tetrahydrodipicolinate synthase: B1209_06500, B1209_15265, B1209_26555.
  L-2,4-Diaminobutanoate <=> 1,3-Diaminopropane. L-2,4-Diaminobutanoate <=> 1,3-Diaminopropane + CO2 (R07650, EC 4.1.1.86). Catalysed by L-2,4-diaminobutyrate decarboxylase: B1209_13540.
  2-Oxohept-3-enedioate <=> 2,4-Dihydroxyhept-2-enedioate. 2-Oxohept-3-enedioate + H2O <=> 2,4-Dihydroxyhept-2-enedioate (R04132, EC 4.2.1.-). Catalysed by 2-oxo-hept-3-ene-1,7-dioate hydratase: B1209_23505.
  3-Hydroxypimeloyl-CoA <=> 3-Oxopimeloyl-CoA. 3-Hydroxypimeloyl-CoA + NAD+ <=> 3-Oxopimeloyl-CoA + NADH + H+ (R05305, EC 1.1.1.35). Catalysed by 3-hydroxyacyl-CoA dehydrogenase / enoyl-CoA hydratase / 3-hydroxybutyryl-CoA epimerase: B1209_07010; 3-hydroxyacyl-CoA dehydrogenase / enoyl-CoA hydratase / 3-hydroxybutyryl-CoA epimerase / enoyl-CoA isomerase: B1209_25845.
  3-Oxopimeloyl-CoA <=> Glutaryl-CoA. 3-Oxopimeloyl-CoA + CoA <=> Glutaryl-CoA + Acetyl-CoA (R05586, EC 2.3.1.16). Catalysed by acetyl-CoA acyltransferase: B1209_07005, B1209_25850.
  5-Hydroxyisourate <=> 5-Hydroxy-2-oxo-4-ureido-2,5-dihydro-1H-imidazole-5-carboxylate. 5-Hydroxyisourate + H2O <=> 5-Hydroxy-2-oxo-4-ureido-2,5-dihydro-1H-imidazole-5-carboxylate (R06601, EC 3.5.2.17). Catalysed by 5-hydroxyisourate hydrolase: B1209_17610.
  5-Hydroxy-2-oxo-4-ureido-2,5-dihydro-1H-imidazole-5-carboxylate <=> (S)-Allantoin. 5-Hydroxy-2-oxo-4-ureido-2,5-dihydro-1H-imidazole-5-carboxylate <=> (S)-Allantoin + CO2 (R06604, EC 4.1.1.97). Catalysed by 2-oxo-4-hydroxy-4-carboxy-5-ureidoimidazoline decarboxylase: B1209_17615.
  (S)-Allantoin <=> Allantoate. (S)-Allantoin + H2O <=> Allantoate (R02425, EC 3.5.2.5). Catalysed by allantoinase: B1209_17585.
  Urea <=> HCO3- + Ammonia. Urea + 2 H2O <=> HCO3- + 2 Ammonia (R13420, EC 3.5.1.5). Catalysed by urease subunit alpha: B1209_03250; urease subunit beta: B1209_03255; urease subunit gamma: B1209_03260.
  Ammonia <=> L-Glutamine. ATP + L-Glutamate + Ammonia <=> ADP + Orthophosphate + L-Glutamine (R00253, EC 6.3.1.2). Catalysed by glutamine synthetase: B1209_26695.
  (S)-Allantoin <=> (R)(-)-Allantoin (R03925, EC 5.1.99.3). Catalysed by allantoin racemase: B1209_17590.
  Dimethyl sulfide <=> Dimethyl sulfoxide. Dimethyl sulfide + Menaquinone + H2O <=> Dimethyl sulfoxide + Menaquinol (R09501, EC 1.8.5.3). Catalysed by anaerobic dimethyl sulfoxide reductase subunit A: B1209_18070; anaerobic dimethyl sulfoxide reductase subunit B: B1209_18065; anaerobic dimethyl sulfoxide reductase subunit C: B1209_18060.
  Acrylic acid <=> Acrylamide. Acrylic acid + Ammonia <=> Acrylamide + H2O (R05551, EC 3.5.1.4). Catalysed by amidase: B1209_04455, B1209_19930, B1209_24140.
  O-Succinyl-L-homoserine + Hydrogen sulfide <=> L-Homocysteine + Succinate (R01288, EC 2.5.1.48). Catalysed by cystathionine gamma-synthase: B1209_26355.
  3-Oxoadipate <=> 3-Oxoadipyl-CoA. Succinyl-CoA + 3-Oxoadipate <=> Succinate + 3-Oxoadipyl-CoA (R02990, EC 2.8.3.6). Catalysed by 3-oxoadipate CoA-transferase, alpha subunit: B1209_12005.
  Thiosulfate <=> Sulfite. Thiosulfate + Cyanide ion <=> Sulfite + Thiocyanate (R01931, EC 2.8.1.1). Catalysed by thiosulfate/3-mercaptopyruvate sulfurtransferase: B1209_06315; thiosulfate sulfurtransferase: B1209_01700; thiosulfate sulfurtransferase: B1209_23885.
  Parapyruvate <=> Pyruvate. Parapyruvate <=> 2 Pyruvate (R00008, EC 4.1.3.17). Catalysed by 4-hydroxy-4-methyl-2-oxoglutarate aldolase: B1209_00295.
  Carbamoyl phosphate <=> Ammonia + CO2. ATP + Ammonia + HCO3- <=> ADP + Carbamoyl phosphate + H2O (R00150, EC 2.7.2.2). Catalysed by carbamate kinase: B1209_11455.
  D-Glucose 1-phosphate <=> UDP-glucose. UTP + D-Glucose 1-phosphate <=> Diphosphate + UDP-glucose (R00289, EC 2.7.7.9). Catalysed by UTP--glucose-1-phosphate uridylyltransferase: B1209_08235, B1209_10575.
  UDP-glucose <=> UDP-glucuronate. UDP-glucose + H2O + 2 NAD+ <=> UDP-glucuronate + 2 NADH + 2 H+ (R00286, EC 1.1.1.22). Catalysed by UDPglucose 6-dehydrogenase: B1209_08330.
  4-Carboxy-4-hydroxy-2-oxoadipate <=> Pyruvate + Oxaloacetate. 4-Carboxy-4-hydroxy-2-oxoadipate <=> Oxaloacetate + Pyruvate (R00350, EC 4.1.3.17). Catalysed by 4-hydroxy-4-methyl-2-oxoglutarate aldolase: B1209_00295.
  O-Phospho-L-serine <=> L-Serine. O-Phospho-L-serine + H2O <=> L-Serine + Orthophosphate (R00582, EC 3.1.3.3). Catalysed by phosphoserine phosphatase: B1209_23245.
  (R)-Lactate <=> Pyruvate. (R)-Lactate + NAD+ <=> Pyruvate + NADH + H+ (R00704, EC 1.1.1.28). Catalysed by D-lactate dehydrogenase (quinone): B1209_07920; D-lactate dehydrogenase: B1209_14745.
  Ethanol <=> Acetaldehyde. Ethanol + NADP+ <=> Acetaldehyde + NADPH + H+ (R00746, EC 1.1.1.2). Catalysed by alcohol/geraniol dehydrogenase (NADP+): B1209_24105; alcohol dehydrogenase (NADP+): B1209_00420, B1209_15180.
  Ethanol <=> Acetaldehyde. Ethanol + NAD+ <=> Acetaldehyde + NADH + H+ (R00754, EC 1.1.1.1). Catalysed by S-(hydroxymethyl)glutathione dehydrogenase / alcohol dehydrogenase: B1209_14435; acetaldehyde dehydrogenase / alcohol dehydrogenase: B1209_10595; alcohol dehydrogenase, propanol-preferring: B1209_13775; alcohol dehydrogenase: B1209_26495.
  D-Fructose 1-phosphate <=> Glycerone phosphate. D-Fructose 1-phosphate <=> Glycerone phosphate + D-Glyceraldehyde (R02568, EC 4.1.2.13). Catalysed by fructose-bisphosphate aldolase, class II: B1209_03985, B1209_26595; fructose-bisphosphate aldolase, class I: B1209_08050.
  D-Glucose 1-phosphate <=> alpha-D-Glucose. D-Glucose 1-phosphate + H2O <=> alpha-D-Glucose + Orthophosphate (R00947, EC 3.1.3.10). Catalysed by glucose-1-phosphatase: B1209_17410; glucose-1-phosphatase: B1209_26670.
  alpha-D-Glucose <=> beta-D-Glucose (R01602, EC 5.1.3.3). Catalysed by aldose 1-epimerase: B1209_06230, galM (B1209_18900).

Name of this pathway: Microbial metabolism in diverse environments - Klebsiella planticola
KEGG pathway rpln01120
